Transport, extracellular in an organism or community that the file does not name
Subsystem of NL_bin_34_pep (JianfengLiu1/Biohydrogen_GEMs_iMeta), a genome-scale metabolic model of an organism or community that the file does not name. It holds 20 reactions and 8 genes.
The model file names no subsystems; reactions are grouped by the subsystem or pathway that their identifiers have in BiGG, VMH, KEGG or MetaCyc, so a group may be only a fragment of its pathway.

reaction | equation | compartment | EC | gene rule | PMID
Acetaldehyde reversible transport | Acetaldehyde [extracellular space] <-> Acetaldehyde [cytosol] | several | - | none (spontaneous) | -
Alanine-Sodium symporter | L-Alanine [extracellular space] + Sodium [extracellular space] -> L-Alanine [cytosol] + Sodium [cytosol] | several | - | NL_bin_34_GM002222 | -
Benzoate transport (diffusion) | Benzoate [extracellular space] <-> Benzoate [cytosol] | several | - | none (spontaneous) | -
CO2 transporter via diffusion | CO2 [extracellular space] <-> CO2 [cytosol] | several | - | none (spontaneous) | -
Iron  II  transport | Fe2+ [extracellular space] -> Fe2+ [cytosol] | several | - | NL_bin_34_GM000577 | -
D-glucose transport in via proton symport | D-Glucose [extracellular space] + H+ [extracellular space] -> D-Glucose [cytosol] + H+ [cytosol] | several | - | NL_bin_34_GM000612 or NL_bin_34_GM002294 | -
Glycine transport via sodium symport | Glycine [extracellular space] + Sodium [extracellular space] -> Glycine [cytosol] + Sodium [cytosol] | several | - | NL_bin_34_GM002222 | -
Guanosine transport in via proton symport | Guanosine [extracellular space] + H+ [extracellular space] -> Guanosine [cytosol] + H+ [cytosol] | several | - | - | -
H2O transport via diffusion | H2O [extracellular space] <-> H2O [cytosol] | several | - | NL_bin_34_GM002294 (can also be spontaneous) | -
Sodium transport (uniport) | Sodium [extracellular space] -> Sodium [cytosol] | several | - | NL_bin_34_GM002294 | -
Phosphate reversible transport via symport | H+ [extracellular space] + Phosphate [extracellular space] -> H+ [cytosol] + Phosphate [cytosol] | several | - | NL_bin_34_GM001352 or NL_bin_34_GM001380 | -
L proline reversible transport via proton symport | H+ [extracellular space] + L-Proline [extracellular space] -> H+ [cytosol] + L-Proline [cytosol] | several | - | NL_bin_34_GM000748 | -
Na+/Proline-L symporter | Sodium [extracellular space] + L-Proline [extracellular space] -> Sodium [cytosol] + L-Proline [cytosol] | several | - | NL_bin_34_GM000748 | -
Putrescine/ornithine antiporter | Ornithine [cytosol] + Putrescine [extracellular space] <-> Ornithine [extracellular space] + Putrescine [cytosol] | several | - | NL_bin_34_GM000774 | -
Urea transport via facilitate diffusion | Urea [extracellular space] <-> Urea [cytosol] | several | - | NL_bin_34_GM002294 | -
Boundary reactions, extracellular space, both ways: Ethanolamine; D-Glucosamine 6-phosphate; Octadecenoate (n-C18:1).
Boundary reactions, cytosol, both ways: N-Formimidoyl-L-glutamate; 4-Aminobutanal.

Genes: NL_bin_34_GM002222, NL_bin_34_GM000577, NL_bin_34_GM000612, NL_bin_34_GM002294, NL_bin_34_GM001352, NL_bin_34_GM001380, NL_bin_34_GM000748, NL_bin_34_GM000774